One subsystem of AGORA2 Acinetobacter lwoffii ERR2221242, a genome-scale metabolic model of Acinetobacter lwoffii ERR2221242, version 2.01: 8 reactions and 9 genes.

1. acetyl-CoA C-acyltransferase (butanoyl-CoA) (r), EC 2.3.1.16
   Acetyl-CoA + Butanoyl-CoA <=> 3-Oxohexanoyl-CoA + Coenzyme A  (cytosol)
   Genes: (ERR2221242.contigs.RAST.CDS.2133 or ERR2221242.contigs.RAST.CDS.2127 or ERR2221242.contigs.RAST.CDS.2644 or ERR2221242.contigs.RAST.CDS.2481 or ERR2221242.contigs.RAST.CDS.1868 or ERR2221242.contigs.RAST.CDS.383) or (ERR2221242.contigs.RAST.CDS.383 or ERR2221242.contigs.RAST.CDS.1868 or ERR2221242.contigs.RAST.CDS.2481 or ERR2221242.contigs.RAST.CDS.2644 or ERR2221242.contigs.RAST.CDS.2127 or ERR2221242.contigs.RAST.CDS.2585 or ERR2221242.contigs.RAST.CDS.2133)

2. acetyl-CoA C-acyltransferase (hexanoyl-CoA) (r), EC 2.3.1.16
   Acetyl-CoA + Hexanoyl-CoA (n-C6:0CoA) <=> 3-Oxooctanoyl-CoA + Coenzyme A  (cytosol)
   Genes: ERR2221242.contigs.RAST.CDS.2127 or ERR2221242.contigs.RAST.CDS.2133 or ERR2221242.contigs.RAST.CDS.383 or ERR2221242.contigs.RAST.CDS.1868 or ERR2221242.contigs.RAST.CDS.2481 or ERR2221242.contigs.RAST.CDS.2644

3. acetyl-CoA C-acyltransferase (octanoyl-CoA) (r), EC 2.3.1.16
   Acetyl-CoA + Octanoyl-CoA (n-C8:0CoA) <=> 3-Oxodecanoyl-CoA + Coenzyme A  (cytosol)
   Genes: ERR2221242.contigs.RAST.CDS.2127 or ERR2221242.contigs.RAST.CDS.2133 or ERR2221242.contigs.RAST.CDS.1868 or ERR2221242.contigs.RAST.CDS.383 or ERR2221242.contigs.RAST.CDS.2644 or ERR2221242.contigs.RAST.CDS.2481

4. acetyl-CoA C-acyltransferase (decanoyl-CoA) (r), EC 2.3.1.16
   Acetyl-CoA + Decanoyl-CoA (n-C10:0CoA) <=> 3-Oxododecanoyl-CoA + Coenzyme A  (cytosol)
   Genes: ERR2221242.contigs.RAST.CDS.1868 or ERR2221242.contigs.RAST.CDS.383 or ERR2221242.contigs.RAST.CDS.2644 or ERR2221242.contigs.RAST.CDS.2481 or ERR2221242.contigs.RAST.CDS.2127 or ERR2221242.contigs.RAST.CDS.2133

5. acetyl-CoA C-acyltransferase (dodecanoyl-CoA) (r), EC 2.3.1.16
   Acetyl-CoA + Dodecanoyl-CoA (n-C12:0CoA) <=> 3-Oxotetradecanoyl-CoA + Coenzyme A  (cytosol)
   Genes: ERR2221242.contigs.RAST.CDS.2133 or ERR2221242.contigs.RAST.CDS.2127 or ERR2221242.contigs.RAST.CDS.2644 or ERR2221242.contigs.RAST.CDS.2481 or ERR2221242.contigs.RAST.CDS.1868 or ERR2221242.contigs.RAST.CDS.383

6. acetyl-CoA C-acyltransferase (tetradecanoyl-CoA) (r), EC 2.3.1.16
   Acetyl-CoA + Tetradecanoyl-CoA (n-C14:0CoA) <=> 3-oxopalmitoyl-CoA(4-) + Coenzyme A  (cytosol)
   Genes: ERR2221242.contigs.RAST.CDS.2127 or ERR2221242.contigs.RAST.CDS.2133 or ERR2221242.contigs.RAST.CDS.1868 or ERR2221242.contigs.RAST.CDS.383 or ERR2221242.contigs.RAST.CDS.2644 or ERR2221242.contigs.RAST.CDS.2481

7. Acetyl Coenzyme A Acp Transacylase, EC 2.3.1.38
   acyl carrier protein + Acetyl-CoA <=> Acetyl-ACP + Coenzyme A  (cytosol)
   Genes: unknown gene and ERR2221242.contigs.RAST.CDS.1796

8. Malonyl Coenzyme A-Acp Transacylase, EC 2.3.1.85
   acyl carrier protein + Malonyl-CoA <=> Coenzyme A + Malonyl-[acyl-carrier protein]  (cytosol)
   Genes: ERR2221242.contigs.RAST.CDS.2682

Genes: ERR2221242.contigs.RAST.CDS.2133, ERR2221242.contigs.RAST.CDS.2127, ERR2221242.contigs.RAST.CDS.2644, ERR2221242.contigs.RAST.CDS.2481, ERR2221242.contigs.RAST.CDS.1868, ERR2221242.contigs.RAST.CDS.383, ERR2221242.contigs.RAST.CDS.2585, ERR2221242.contigs.RAST.CDS.1796, ERR2221242.contigs.RAST.CDS.2682

Subsystem: Fatty acid oxidation